Pyrimidine catabolism in Streptococcus pneumoniae 5787 06
Subsystem of AGORA2 Streptococcus pneumoniae 5787 06, a genome-scale metabolic model of Streptococcus pneumoniae 5787 06, version 2.01. It holds 7 reactions and 7 genes.

reaction | equation | compartment | EC | gene rule | PMID
DCMPDA: DCMP Deaminase | dCMP + H2O + H+ ⇌ dUMP + Ammonium | cytosol | 3.5.4.12 | SPAR125_RS06310 | -
DCYTD: Deoxycytidine Deaminase | Deoxycytidine + H2O + H+ → Deoxyuridine + Ammonium | cytosol | 3.5.4.5 | SPAR125_RS06795 | -
DHORDnad: NAD dependent dihydoorotic acid dehydrogenase | (S)-dihydroorotate + NAD+ → H+ + NADH + Orotate | cytosol | - | 760866.3.858_10.peg or 760866.3.859_11.peg | -
DUTPDP: DUTP Diphosphatase | dUTP + H2O → dUMP + H+ + Diphosphate | cytosol | 3.6.1.-, 3.6.1.23, 3.6.1.9 | SPAR125_RS03455 | -
CYTD: Cytidine Deaminase | Cytidine + H2O + H+ → Ammonium + Uridine | cytosol | 3.5.4.5 | SPAR125_RS06795 | -
PYNP2r: Pyrimidine-Nucleoside Phosphorylase (Uracil) | phosphate + Uridine ⇌ alpha-D-Ribose 1-phosphate + uracil | cytosol | 2.4.2.2, 2.4.2.3 | SPAR125_RS06785 or SPAR125_RS03725 | -
PYNP1r: pyrimidine nucleoside phosphorylase cytosine | cytosine + alpha-D-Ribose 1-phosphate ⇌ Cytidine + phosphate | cytosol | 2.4.2.2 | SPAR125_RS06785 | -

Genes: SPAR125_RS06795, SPAR125_RS06310, 760866.3.858_10.peg, 760866.3.859_11.peg, SPAR125_RS03455, SPAR125_RS06785, SPAR125_RS03725